One subsystem of Path2Models BMID000000141843, a genome-scale metabolic model of Clostridium botulinum (strain Loch Maree / Type A3): 3 reactions and 5 genes.
The model assigns no subsystems; reactions are grouped by the KEGG pathway of their KEGG reaction, so a group may be only a fragment of its pathway. Arrows are two-way because the pipeline did not curate directions.

reaction | equation | compartment | EC | gene rule | PMID
acetaldehyde:NAD+ oxidoreductase (CoA-acetylating) | H(+) + NADH(2-) + acetyl-CoA(4-) <=> CoA + acetaldehyde + NAD(+) | intracellular | 1.2.1.10 | CLK_1561 or CLK_3533 or MetaCyc_GH05_1204_MONOMER or MetaCyc_GH05_2228_MONOMER or MetaCyc_GH05_2217_MONOMER | -
R05297 | 2-Hydroxy-cis-hex-2,4-dienoate + H2O <=> 4-hydroxy-2-oxohexanoate | intracellular | 4.2.1.132, 4.2.1.80 | - | -
R05298 | pyruvate + propanal <=> 4-hydroxy-2-oxohexanoate | intracellular | 4.1.3.-, 4.1.3.39 | - | -

Subsystem: Xylene degradation